One subsystem of KBase model GCF_000023325.1, a genome-scale metabolic model of Kosmotoga olearia TBF 19.5.1: 3 reactions and 2 genes.
The model file names no subsystems; reactions are grouped by the subsystem or pathway that their identifiers have in BiGG, VMH, KEGG or MetaCyc, so a group may be only a fragment of its pathway.

- L-Alanine <-> D-Alanine in the cytosol. alanine racemase (EC 5.1.1.1), encoded by KOLE_RS08390.
- 2-Oxoglutarate + D-Alanine <-> Pyruvate + D-Glutamate in the cytosol. D-Alanine:2-oxoglutarate aminotransferase (EC 2.6.1.21), encoded by KOLE_RS00440.
- ATP + 2 D-Alanine -> ADP + Phosphate + H+ + Ala-Ala in the cytosol. D-AlanineD-Alanine ligase (ADP-forming) (EC 6.3.2.4), no gene assigned.

Subsystem: D-Alanine metabolism